A KEGG organism pathway
Organism: Vibrio sp. BS-M-Sm-2
Derived from the reference map by orthology, which does not show that the pathway is active here.
Only part of this genome's gene assignments is listed here.

[Reactions]
- 1-Hydroxymethylnaphthalene => 1-Naphthaldehyde. 1-Hydroxymethylnaphthalene + NAD+ <=> 1-Naphthaldehyde + NADH + H+ (R06917, EC 1.1.1.1). Catalysed by acetaldehyde dehydrogenase / alcohol dehydrogenase: adhE (ACJ3Y0_13560).
- (2-Naphthyl)methanol => 2-Naphthaldehyde. (2-Naphthyl)methanol + NAD+ <=> 2-Naphthaldehyde + NADH + H+ (R06927, EC 1.1.1.1). Catalysed by acetaldehyde dehydrogenase / alcohol dehydrogenase: adhE.

Name of this pathway: Naphthalene degradation - Vibrio sp. BS-M-Sm-2
KEGG pathway vibr00626
Class: Metabolism > Xenobiotics biodegradation and metabolism
